One subsystem of KBase model GCF_000699505.1, a genome-scale metabolic model of Rhodoluna lacicola: 7 reactions and 6 genes.
The model file names no subsystems; reactions are grouped by the subsystem or pathway that their identifiers have in BiGG, VMH, KEGG or MetaCyc, so a group may be only a fragment of its pathway.

1. (R)-Glycerate:NAD+ oxidoreductase, EC 1.1.1.60
   NAD + Glycerate ⇌ NADH + H+ + Tartronate semialdehyde  (cytosol)
   Genes: RHOLA_RS00420

2. hydroxypyruvate aldose-ketose-isomerase, EC 5.3.1.22
   Hydroxypyruvate ⇌ Tartronate semialdehyde  (cytosol)
   Genes: RHOLA_RS06640

3. (R)-Glycerate:NADP+ oxidoreductase, EC 1.1.1.60
   NADP + Glycerate ⇌ NADPH + H+ + Tartronate semialdehyde  (cytosol)
   Genes: RHOLA_RS00420

4. aldehyde dehydrogenase (glyoxylate, NAD)
   H2O + NAD + Glyoxalate ⇌ NADH + 2 H+ + Oxalate  (cytosol)
   Genes: RHOLA_RS00415 and RHOLA_RS01875

5. hydrogen-peroxide:hydrogen-peroxide oxidoreductase, EC 1.11.1.21, 1.11.1.6
   2 H2O2 → 2 H2O + O2  (cytosol)
   Genes: RHOLA_RS01360

6. 10-Formyltetrahydrofolate amidohydrolase, EC 3.5.1.10
   H2O + 10-Formyltetrahydrofolate → Formate + H+ + Tetrahydrofolate  (cytosol)
   Genes: RHOLA_RS05840

7. Formate:NAD+ oxidoreductase, EC 1.17.1.9, 1.2.1.2
   NAD + Formate → NADH + CO2  (cytosol)

Subsystem: Glyoxylate and dicarboxylate metabolism